28091.9 (emmamglass/Bacterial_Pathogens_GENRE_Database): Sulfur metabolism
Organism: Neisseria weaveri
3 reactions and 3 genes.
The model file names no subsystems; reactions are grouped by the subsystem or pathway that their identifiers have in BiGG, VMH, KEGG or MetaCyc, so a group may be only a fragment of its pathway.
Identifiers like src:M271_28300 are KEGG genes, often of other species, which seem to stand in for this genome's matching genes.

reaction | equation | compartment | EC | gene rule | PMID
rxn04961_c: thiosulfate:6-decylubiquinone oxidoreductase | Decylubiquinone + 2 H2S2O3 <=> Decylubiquinol + Tetrathionate | cytosol | 1.8.5.2 | src:M271_28300 | -
rxn16341_c: hydrogen-sulfide:flavocytochrome c oxidoreductase | 2 Cytochrome c3+ + H2S <=> S + H+ + 2 Cytochrome c2+ | cytosol | 1.8.2.3 | azd:CDA09_01115 | -
rxn07204_c: alkanesulfonate, reduced-FMN:oxygen oxidoreductase | Alkanesulfonate + O2 + FMNH2 <=> H2O + FMN + Sulfite + RCHO | cytosol | 1.14.14.5 | pam:PANA_1376 | -

Genes: src:M271_28300, azd:CDA09_01115, pam:PANA_1376